Transport, Outer Membrane Porin in Slackia exigua ATCC 700122
Subsystem of EMBL GEMs Slackia exigua ATCC 700122, a genome-scale metabolic model of Slackia exigua ATCC 700122. It holds 20 reactions.
The model file names no subsystems; reactions are grouped by the subsystem or pathway that their identifiers have in BiGG, VMH, KEGG or MetaCyc, so a group may be only a fragment of its pathway.

reaction | equation | compartment | EC | gene rule | PMID
(R)-Propane-1,2-diol transport via diffusion (extracellular to periplasm) | (R)-Propane-1,2-diol [extracellular space] ⇌ (R)-Propane-1,2-diol [periplasm] | several | - | - | -
L-arginine transport via diffusion (extracellular to periplasm) | L-Arginine [extracellular space] ⇌ L-Arginine [periplasm] | several | - | - | -
L-asparagine transport via diffusion (extracellular to periplasm) | L-Asparagine [extracellular space] ⇌ L-Asparagine [periplasm] | several | - | - | -
Cadmium (Cd+2) transport via diffusion (extracellular to periplasm) | Cadmium [extracellular space] ⇌ Cadmium [periplasm] | several | - | - | -
L-carnitine transport via diffusion (extracellular to periplasm) | L-Carnitine [extracellular space] ⇌ L-Carnitine [periplasm] | several | - | - | -
Decanoate transport via diffusion (extracellular to periplasm) | Decanoate (n-C10:0) [extracellular space] ⇌ Decanoate (n-C10:0) [periplasm] | several | - | - | -
Glycerophoglycerol transport via diffusion (extracellular to periplasm) | Glycerophosphoglycerol [extracellular space] ⇌ Glycerophosphoglycerol [periplasm] | several | - | - | -
D-gluconate transport via diffusion (extracellular to periplasm) | D-Gluconate [extracellular space] ⇌ D-Gluconate [periplasm] | several | - | - | -
L-glutamine transport via diffusion (extracellular to periplasm) | L-Glutamine [extracellular space] ⇌ L-Glutamine [periplasm] | several | - | - | -
Glycerol-3-phosphate transport via diffusion (extracellular to periplasm) | Glycerol 3-phosphate [extracellular space] ⇌ Glycerol 3-phosphate [periplasm] | several | - | - | -
H2O transport via diffusion (extracellular to periplasm) | H2O [extracellular space] ⇌ H2O [periplasm] | several | - | none (spontaneous) | -
Hexanoate transport via diffusion (extracellular to periplasm) | Hexanoate (n-C6:0) [extracellular space] ⇌ Hexanoate (n-C6:0) [periplasm] | several | - | - | -
Potassium transport via diffusion (extracellular to periplasm) | Potassium [extracellular space] ⇌ Potassium [periplasm] | several | - | - | -
Ammonia transport via diffusion (extracellular to periplasm) | Ammonium [extracellular space] ⇌ Ammonium [periplasm] | several | - | none (spontaneous) | -
Octanoate transport via diffusion (extracellular to periplasm) | Octanoate (n-C8:0) [extracellular space] ⇌ Octanoate (n-C8:0) [periplasm] | several | - | - | -
Propionate transport via diffusion | Propionate (n-C3:0) [extracellular space] ⇌ Propionate (n-C3:0) [periplasm] | several | - | - | -
L-serine transport via diffusion (extracellular to periplasm) | L-Serine [extracellular space] ⇌ L-Serine [periplasm] | several | - | - | -
Shikimate transport via diffusion (extracellular to periplasm) | Shikimate [extracellular space] ⇌ Shikimate [periplasm] | several | - | - | -
L-threonine transport via diffusion (extracellular to periplasm) | L-Threonine [extracellular space] ⇌ L-Threonine [periplasm] | several | - | - | -
Zinc (Zn+2) transport via diffusion (extracellular to periplasm) | Zinc [extracellular space] ⇌ Zinc [periplasm] | several | - | - | -